Pathway: Cobalamin transport and metabolism - Saccharolobus islandicus HVE10/4
KEGG pathway sih04980
Organism: Saccharolobus islandicus HVE10/4 (Prokaryotes > Archaea > Thermoproteota > Saccharolobus)
Projected from a reference pathway through KEGG orthologs, so not all of it need apply to this organism.
Class: Organismal Systems > Digestive system

Interactions and regulation (reference wiring, genes placed by orthology)
  SiH_1703 [MMAB]/SiH_1509 [MMAB] activates Cob(II)alamin by binding.
  Cobamide coenzyme binds SiH_0075 [MMAA].

Genes
  SiH_1703: ATP-cobalamin adenosyltransferase [K00798; EC 2.5.1.17]
  SiH_1509: ATP/cobalamin adenosyltransferase [K00798; EC 2.5.1.17]
  SiH_0075: LAO/AO transport system ATPase [K07588; EC 3.6.5.-]
